Generic genome-scale metabolic model of Homo sapiens (QuantitativeBiology/ai-hackathon-humangem): Alanine, aspartate and glutamate metabolism
Organism: Homo sapiens
42 reactions and 35 genes.

1. 2-(Nomega-L-arginino)succinate arginine-lyase (fumarate-forming) (MAR03813), EC 4.3.2.1
   arginine + fumarate ⇌ argininosuccinate  (cytosol)
   Genes: ASL
   Evidence: PMID 11092456, 12055339

2. (S)-1-pyrroline-5-carboxylate:NAD+ oxidoreductase (MAR03822), EC 1.2.1.88
   1-pyrroline-5-carboxylate + 2 H2O + NAD+ → glutamate + H+ + NADH  (mitochondria)
   Genes: ALDH4A1

3. L-glutamate:NAD+ oxidoreductase (deaminating) (MAR03802), EC 1.4.1.3
   AKG + 2 H+ + NADH + NH3 ⇌ glutamate + H2O + NAD+  (mitochondria)
   Genes: GLUD1 or GLUD2
   Evidence: PMID 11254391, 3377777

4. L-glutamate:NADP+ oxidoreductase (deaminating) (MAR03804), EC 1.4.1.3
   AKG + 2 H+ + NADPH + NH3 ⇌ glutamate + H2O + NADP+  (mitochondria)
   Genes: GLUD1 or GLUD2
   Evidence: PMID 11254391, 3377777

5. L-Aspartate:2-oxoglutarate aminotransferase (MAR03827), EC 2.6.1.1
   AKG + aspartate ⇌ glutamate + OAA  (mitochondria)
   Genes: GOT2
   Evidence: PMID 3207426, 7499788, 7719646

6. L-Alanine:2-oxoglutarate aminotransferase (MAR04109), EC 2.6.1.2
   AKG + alanine ⇌ glutamate + pyruvate  (mitochondria)
   Genes: GPT2
   Evidence: PMID 15663181, 2088925, 454616

7. 4-aminobutanoate:2-oxoglutarate aminotransferase (MAR04693), EC 2.6.1.19
   4-aminobutyrate + AKG ⇌ glutamate + succinate semialdehyde  (mitochondria)
   Genes: ABAT

8. L-Glutamate:ammonia ligase (ADP-forming) (MAR20191), EC 6.3.1.2
   ATP + glutamate + NH3 → ADP + glutamine + Pi  (mitochondria)
   Genes: GLUL
   Evidence: PMID 11080211, 1356223, 14583610, 16213501, 7595668, 8838581, 9053810

9. L-glutamine amidohydrolase (MAR03892), EC 3.5.1.2, 3.5.1.38
   glutamine + H2O → glutamate + H+ + NH3  (mitochondria)
   Genes: GLS
   Evidence: PMID 11015561, 11130979, 17267261, 6704422

10. L-Glutamine:pyruvate aminotransferase (MAR04197), EC 2.6.1.15, 2.6.1.63
   glutamine + pyruvate → 2-oxoglutaramate + alanine  (mitochondria)
   Genes: AADAT or KYAT3
   Evidence: PMID 12850267, 1296212, 3003500, 4762917, 4797019, 4822504, 5059882

11. 2-oxoglutaramate amidohydrolase (MAR04115), EC 3.5.1.3
   2-oxoglutaramate + H2O → AKG + H+ + NH3  (mitochondria)
   Genes: NIT2
   Evidence: PMID 3003502, 319948, 4436326, 5114531, 894284

12. 3-sulfino-L-alanine:2-oxoglutarate aminotransferase (MAR03865), EC 2.6.1.1, 2.6.1.7
   3-sulfinoalanine + AKG + H+ → 3-sulfinylpyruvic acid + glutamate  (mitochondria)
   Genes: GOT2

13. L-tyrosine:2-oxoglutarate aminotransferase (MAR06780), EC 2.6.1.5, 2.6.1.57, 2.6.1.1
   AKG + tyrosine → 4-hydroxyphenylpyruvate + glutamate  (mitochondria)
   Genes: GOT2 or TAT

14. succinate-semialdehyde:NAD+ oxidoreductase (MAR04285), EC 1.2.1.24, 1.2.1.16
   H2O + NAD+ + succinate semialdehyde → 2 H+ + NADH + succinate  (mitochondria)
   Genes: ALDH5A1
   Evidence: PMID 3190233, 656447, 7616245, 7814412

15. succinate-semialdehyde:NADP+ oxidoreductase (MAR04287), EC 1.2.1.16
   H2O + NADP+ + succinate semialdehyde → 2 H+ + NADPH + succinate  (mitochondria)
   Evidence: PMID 4066712, 7814412

16. Formation of 4-Hydroxy-Butyrate (MAR11565), EC 2.3.1.9
   H+ + NADH + succinate semialdehyde → NAD+ + 4-Hydroxy-Butyrate  (mitochondria)
   Evidence: PMID 9553943, 3126356

17. glutathione:NADP+ oxidoreductase (MAR03870), EC 1.8.1.7
   GSSG + H+ + NADPH → 2 GSH + NADP+  (mitochondria)
   Genes: GSR
   Evidence: PMID 10708558, 10781871, 1154381, 12821209, 237922, 3003504, 31912, 4380255, 6170346, 8981046, 9621574

18. Carbon-dioxide:ammonia ligase (ADP-forming,carbamate-phosphorylating) (MAR03873), EC 6.3.4.16
   2 ATP + CO2 + H2O + NH3 → 2 ADP + carbamoyl-phosphate + 2 H+ + Pi  (mitochondria)
   Genes: CPS1
   Evidence: PMID 15897806, 175068, 2893372, 3886433, 4347313, 7248316

19. glutathione:NADP+ oxidoreductase (MAR04118), EC 1.8.1.7
   GSSG + H+ + NADPH → 2 GSH + NADP+  (cytosol)
   Genes: GSR
   Evidence: PMID 10708558, 10781871, 1154381, 12821209, 237922, 3003504, 31912, 4380255, 6170346, 8981046, 9621574

20. gamma-glutamylcyclotransferase (5-oxoproline) (MAR06972), EC 4.3.2.9
   5-oxoproline + GSH ⇌ gamma-glutamylglutathione  (cytosol)
   Genes: GGCT
   Evidence: PMID 2570694, 6150932

21. N-acetylglutamate synthase (N-acetyl-L-asparagine) (MAR06968), EC 2.3.1.1
   CoA + H+ + N-acetyl-L-asparagine ⇌ acetyl-CoA + asparagine  (mitochondria)
   Genes: NAGS
   Evidence: PMID 12594532, 12459178

22. acetyl-CoA:L-aspartate N-acetyltransferase (MAR08626), EC 2.3.1.17
   acetyl-CoA + aspartate → CoA + H+ + N-acetyl-L-aspartate  (mitochondria)
   Genes: ASPNAT

23. L-asparagine amidohydrolase (MAR03862), EC 3.4.19.5
   asparagine + H2O → aspartate + H+ + NH3  (mitochondria)
   Genes: ASRGL1 or ASPG

24. aspartoacylase (N-acetyl-L-asparagine) (MAR06969), EC 3.5.1.15
   H2O + N-acetyl-L-asparagine ⇌ acetate + asparagine  (cytosol)
   Genes: ASPA or ACY3
   Evidence: PMID 10837925, 8252036

25. L-asparagine amidohydrolase (MAR04172), EC 3.5.1.1, 3.5.1.38
   asparagine + H2O → aspartate + H+ + NH3  (cytosol)
   Genes: ASRGL1 or ASPG
   Evidence: PMID 4311065, 4894450

26. L-Citrulline:L-aspartate ligase (AMP-forming) (MAR03811), EC 6.3.4.5
   aspartate + ATP + citrulline → AMP + argininosuccinate + H+ + PPi  (cytosol)
   Genes: ASS1
   Evidence: PMID 12055339, 518841, 6194510, 650761, 652976, 7776957

27. L-Aspartate:2-oxoglutarate aminotransferase (MAR03829), EC 2.6.1.1
   AKG + aspartate ⇌ glutamate + OAA  (cytosol)
   Genes: GOT1 or GOT1L1
   Evidence: PMID 3207426, 7499788, 7719646

28. L-Glutamate:ammonia ligase (ADP-forming) (MAR03890), EC 6.3.1.2
   ATP + glutamate + NH3 → ADP + glutamine + Pi  (cytosol)
   Genes: GLUL
   Evidence: PMID 11080211, 1356223, 14583610, 16213501, 7595668, 8838581, 9053810

29. L-aspartate:L-glutamine amido-ligase (AMP-forming) (MAR03903), EC 6.3.5.4
   aspartate + ATP + glutamine + H2O → AMP + asparagine + glutamate + H+ + PPi  (cytosol)
   Genes: ASNS
   Evidence: PMID 4216348

30. L-Alanine:2-oxoglutarate aminotransferase (MAR03899), EC 2.6.1.2
   AKG + alanine ⇌ glutamate + pyruvate  (cytosol)
   Genes: GPT
   Evidence: PMID 15663181, 2088925, 454616

31. L-glutamate 1-carboxy-lyase (4-aminobutanoate-forming) (MAR04690), EC 4.1.1.15
   glutamate + H+ → 4-aminobutyrate + CO2  (cytosol)
   Genes: GAD1 or GAD2

32. glutamic-pyruvic transaminase ((S)-2-aminobutanoate) (MAR06970), EC 2.6.1.2
   (S)-2-aminobutanoate + AKG ⇌ 2-oxobutyrate + glutamate  (cytosol)
   Genes: GPT
   Evidence: PMID 6820415

33. L-Glutamine:pyruvate aminotransferase (MAR04196), EC 2.6.1.15, 2.6.1.63
   glutamine + pyruvate → 2-oxoglutaramate + alanine  (cytosol)
   Genes: KYAT1
   Evidence: PMID 12850267, 1296212, 3003500, 4762917, 4797019, 4822504, 5059882

34. 2-oxoglutaramate amidohydrolase (MAR04114), EC 3.5.1.3
   2-oxoglutaramate + H2O → AKG + H+ + NH3  (cytosol)
   Genes: NIT2
   Evidence: PMID 3003502, 319948, 4436326, 5114531, 894284

35. alanine racemase (MAR07642)
   D-alanine ⇌ alanine  (cytosol)

36. L-glutamine amidohydrolase (MAR09802), EC 3.5.1.2, 3.5.1.38
   glutamine + H2O → glutamate + H+ + NH3  (cytosol)
   Genes: CAD or GLS2
   Evidence: PMID 11015561, 11130979, 17267261, 6704422

37. D-Aspartate:oxygen oxidoreductase (deaminating) (MAR07641), EC 1.4.3.1
   D-aspartate + FAD + H2O → FADH2 + H+ + NH3 + OAA  (peroxisome)
   Genes: DDO

38. N-Acetyl-L-aspartate amidohydrolase (MAR08628), EC 3.5.1.15
   H2O + N-acetyl-L-aspartate → acetate + aspartate  (cytosol)
   Genes: ASPA or ACY3

39. carbamoyl-phosphate synthase (ATP) (MAR08654), EC 6.3.4.16
   2 ATP + HCO3- + NH3 → 2 ADP + carbamoyl-phosphate + H+ + Pi  (mitochondria)
   Genes: CPS1

40. MAR20071, EC 4.3.2.8
   epsilon-(gamma-L-Glutamyl)-L-lysine → 5-oxoproline + lysine  (cytosol)
   Genes: GGACT

41. gamma-glutamylcyclotransferase ((S)-2-aminobutanoate) (MAR06971), EC 4.3.2.9
   (S)-2-aminobutanoate + 5-oxoproline ⇌ gamma-L-glutamyl-L-alpha-aminobutyrate  (cytosol)
   Genes: GGCT
   Evidence: PMID 2570694, 6150932

42. MAR20072, EC 4.3.2.8
   epsilon-(gamma-L-Glutamyl)-L-lysine → 5-oxoproline + lysine  (nucleus)
   Genes: GGACT